De Novo Triacylglycerol Biosynthesis TG(i-24:0/i-20:0/21:0) (SMP0043215, PW044119)

Organism: Homo sapiens
Category: Metabolic

Description
A triglyceride (TG, triacylglycerol, TAG, or triacylglyceride) is an ester derived from glycerol and three fatty acids. Triglycerides are the main constituents of body fat in humans and other animals, as well as vegetable fat. They are also present in the blood to enable the bidirectional transference of adipose fat and blood glucose from the liver, and are a major component of human skin oils. (Wikipedia) De novo biosynthesis of triglycerides is also known as the phosphatidic acid pathway, and it is mainly associated with the liver and adipose tissue. All membrane-localized enzymes are coloured dark green in the image. First, dihydroxyacetone phosphate (or glycerone phosphate) from glycolysis is used by the cytosolic enzyme glycerol-3-phosphate dehydrogenase [NAD(+)] to synthesize sn-glycerol 3-phosphate. Second, the mitochondrial outer membrane enzyme glycerol-3-phosphate acyltransferase esterifies an acyl-group to the sn-1 position of sn-glycerol 3-phosphate to form 1-acyl-sn-glycerol 3-phosphate (lysophosphatidic acid or LPA). The next three steps are localized to the endoplasmic reticulum membrane. The enzyme 1-acyl-sn-glycerol-3-phosphate acyltransferase converts LPA into phosphatidic acid (1,2-diacyl-sn-glycerol 3-phosphate) by esterifying an acyl-group to the sn-2 position of the glycerol backbone. Next, magnesium-dependent phosphatidate phosphatase catalyzes the conversion of phosphatidic acid into diacylglycerol. Last, the enzyme diacylglycerol O-acyltransferase synthesizes triacylglycerol from diacylglycerol and a fatty acyl-CoA.

Proteins
Glycerol-3-phosphate acyltransferase 1, mitochondrial (GPAM, Q9HCL2); Glycerol-3-phosphate dehydrogenase [NAD(+)], cytoplasmic (GPD1, P21695); 1-acyl-sn-glycerol-3-phosphate acyltransferase alpha (AGPAT1, Q99943); Diacylglycerol O-acyltransferase 1 (DGAT1, O75907); Phosphatidate phosphatase LPIN1 (LPIN1, Q14693)

Metabolites
Coenzyme A; DG(i-24:0/i-20:0/0:0); Dihydroxyacetone phosphate; Glycerol 3-phosphate; Heneicosanoyl-CoA; Hydrogen Ion; Isoeicosanoyl-CoA; Isotetracosanoyl-CoA; LPA(i-24:0/0:0); NAD; NADH; PA(i-24:0/i-20:0); Phosphate; TG(i-24:0/i-20:0/21:0); Water

Steps
1. NADH + Dihydroxyacetone phosphate + Hydrogen Ion => NAD + Glycerol 3-phosphate; catalyst: Glycerol-3-phosphate dehydrogenase [NAD(+)], cytoplasmic (GPD1)
2. Isotetracosanoyl-CoA + Glycerol 3-phosphate => Coenzyme A + LPA(i-24:0/0:0); catalyst: Glycerol-3-phosphate acyltransferase 1, mitochondrial (GPAM)
3. LPA(i-24:0/0:0) + Isoeicosanoyl-CoA => Coenzyme A + PA(i-24:0/i-20:0); catalyst: 1-acyl-sn-glycerol-3-phosphate acyltransferase alpha (AGPAT1)
4. Water + PA(i-24:0/i-20:0) => DG(i-24:0/i-20:0/0:0) + Phosphate; catalyst: Phosphatidate phosphatase LPIN1 (LPIN1)
5. Heneicosanoyl-CoA + DG(i-24:0/i-20:0/0:0) => TG(i-24:0/i-20:0/21:0) + Coenzyme A; catalyst: Diacylglycerol O-acyltransferase 1 (DGAT1)

Linked pathways
Glycolysis via Dihydroxyacetone phosphate

References
PMID 18238778, PMID 21873652, PMID 16214399, PMID 8944226, PMID 24549054, PMID 7772607, PMID 14702039, PMID 17974005